A KEGG organism pathway
Organism: Bordetella bronchialis (Prokaryotes > Bacteria > Betaproteobacteria > Bordetella)
Derived from the reference map by orthology, which does not show that the pathway is active here.

Reaction sequence 1:
1) Phthalate => cis-4,5-Dihydroxycyclohexa-1(6),2-diene-1,2-dicarboxylate. Phthalate + Oxygen + NADH + H+ <=> cis-4,5-Dihydroxycyclohexa-1(6),2-diene-1,2-dicarboxylate + NAD+ (R03630, EC 1.14.12.7). Catalysed by phthalate 4,5-dioxygenase: BAU06_03620, BAU06_03750, BAU06_03780; phthalate 4,5-dioxygenase reductase component: BAU06_03760.
2) cis-4,5-Dihydroxycyclohexa-1(6),2-diene-1,2-dicarboxylate => 4,5-Dihydroxyphthalate. cis-4,5-Dihydroxycyclohexa-1(6),2-diene-1,2-dicarboxylate + NAD+ <=> 4,5-Dihydroxyphthalate + NADH + H+ (R05275, EC 1.3.1.64). Catalysed by phthalate 4,5-cis-dihydrodiol dehydrogenase: BAU06_03765.
3) 4,5-Dihydroxyphthalate => 3,4-Dihydroxybenzoate. 4,5-Dihydroxyphthalate <=> 3,4-Dihydroxybenzoate + CO2 (R01635, EC 4.1.1.55). Catalysed by 4,5-dihydroxyphthalate decarboxylase: BAU06_03755.

Further reactions:
2-Hydroxymuconate <=> gamma-Oxalocrotonate (R03966, EC 5.3.2.6). Catalysed by 4-oxalocrotonate tautomerase: BAU06_04200, BAU06_08320.
2-Hydroxy-5-methyl-cis,cis-muconate <=> 2-Oxo-5-methyl-cis-muconate (R05389, EC 5.3.2.6). Catalysed by 4-oxalocrotonate tautomerase: BAU06_04200, BAU06_08320.
trans-Cinnamate => cis-3-(3-Carboxyethenyl)-3,5-cyclohexadiene-1,2-diol. trans-Cinnamate + Oxygen + NADH + H+ <=> cis-3-(3-Carboxyethenyl)-3,5-cyclohexadiene-1,2-diol + NAD+ (R06783, EC 1.14.12.19). Catalysed by 3-phenylpropionate/trans-cinnamate dioxygenase ferredoxin reductase component: BAU06_12315.
trans-3-Hydroxycinnamate => trans-2,3-Dihydroxycinnamate. trans-3-Hydroxycinnamate + Oxygen + NADH + H+ <=> trans-2,3-Dihydroxycinnamate + H2O + NAD+ (R06787, EC 1.14.13.127). Catalysed by 3-(3-hydroxy-phenyl)propionate hydroxylase: BAU06_02065.
2-Oxo-2,3-dihydrofuran-5-acetate => 3-Oxoadipate. 2-Oxo-2,3-dihydrofuran-5-acetate + H2O <=> 3-Oxoadipate (R02991, EC 3.1.1.24). Catalysed by 3-oxoadipate enol-lactonase: BAU06_06430, BAU06_11030, BAU06_11995; 3-oxoadipate enol-lactonase / 4-carboxymuconolactone decarboxylase: BAU06_03800.
3,4-Dihydroxybenzoate => 3-Carboxy-cis,cis-muconate. 3,4-Dihydroxybenzoate + Oxygen <=> 3-Carboxy-cis,cis-muconate (R01631, EC 1.13.11.3). Catalysed by protocatechuate 3,4-dioxygenase, alpha subunit: BAU06_03810; protocatechuate 3,4-dioxygenase, beta subunit: BAU06_03815.
3-Carboxy-cis,cis-muconate => 2-Carboxy-2,5-dihydro-5-oxofuran-2-acetate. 2-Carboxy-2,5-dihydro-5-oxofuran-2-acetate <=> 3-Carboxy-cis,cis-muconate (R03307, EC 5.5.1.2). Catalysed by 3-carboxy-cis,cis-muconate cycloisomerase: BAU06_03805, BAU06_22360.
2-Carboxy-2,5-dihydro-5-oxofuran-2-acetate => 2-Oxo-2,3-dihydrofuran-5-acetate. 2-Carboxy-2,5-dihydro-5-oxofuran-2-acetate <=> 2-Oxo-2,3-dihydrofuran-5-acetate + CO2 (R03470, EC 4.1.1.44). Catalysed by 4-carboxymuconolactone decarboxylase: BAU06_06660, BAU06_13085, BAU06_17075, BAU06_18420, BAU06_25190; 3-oxoadipate enol-lactonase / 4-carboxymuconolactone decarboxylase: BAU06_03800.
Phenol => 4-Hydroxybenzoate. 4-Hydroxybenzoate <=> Phenol + CO2 (R01238, EC 4.1.1.61). Catalysed by flavin prenyltransferase: BAU06_23715.
Cyclohexanone => epsilon-Caprolactone. Cyclohexanone + Oxygen + NADPH + H+ <=> epsilon-Caprolactone + NADP+ + H2O (R02231, EC 1.14.13.22). Catalysed by cyclohexanone monooxygenase: BAU06_10875.
epsilon-Caprolactone => 6-Hydroxyhexanoic acid. epsilon-Caprolactone + H2O <=> 6-Hydroxyhexanoic acid (R03751, EC 3.1.1.17). Catalysed by gluconolactonase: BAU06_00330, BAU06_05795, BAU06_06645, BAU06_09730, BAU06_12995, BAU06_17530.
3-(3-Hydroxyphenyl)propanoic acid => 3-(2,3-Dihydroxyphenyl)propanoate. 3-(3-Hydroxyphenyl)propanoic acid + Oxygen + NADH + H+ <=> 3-(2,3-Dihydroxyphenyl)propanoate + H2O + NAD+ (R06786, EC 1.14.13.127). Catalysed by 3-(3-hydroxy-phenyl)propionate hydroxylase: BAU06_02065.
Phenylpropanoate => cis-3-(Carboxy-ethyl)-3,5-cyclo-hexadiene-1,2-diol. Phenylpropanoate + Oxygen + NADH + H+ <=> cis-3-(Carboxy-ethyl)-3,5-cyclo-hexadiene-1,2-diol + NAD+ (R06782, EC 1.14.12.19). Catalysed by 3-phenylpropionate/trans-cinnamate dioxygenase ferredoxin reductase component: BAU06_12315.
1-Hydroxymethylnaphthalene => 1-Naphthaldehyde. 1-Hydroxymethylnaphthalene + NAD+ <=> 1-Naphthaldehyde + NADH + H+ (R06917, EC 1.1.1.1). Catalysed by S-(hydroxymethyl)glutathione dehydrogenase / alcohol dehydrogenase: BAU06_00940; alcohol dehydrogenase, propanol-preferring: BAU06_13590, BAU06_19255.
(2-Naphthyl)methanol => 2-Naphthaldehyde. (2-Naphthyl)methanol + NAD+ <=> 2-Naphthaldehyde + NADH + H+ (R06927, EC 1.1.1.1). Catalysed by S-(hydroxymethyl)glutathione dehydrogenase / alcohol dehydrogenase: BAU06_00940; alcohol dehydrogenase, propanol-preferring: BAU06_13590, BAU06_19255.

The pathway described above: Degradation of aromatic compounds - Bordetella bronchialis
KEGG pathway bbro01220
Class: Pathway map

Modules complete in this genome:
Phthalate degradation, phthalate => protocatechuate (M00623)
